iAF692_trimmed (PhysiCelldFBA/PhysiCelldFBA): genome-scale metabolic model of an organism or community that the file does not name
File iAF692_trimmed.xml in the GitHub repository PhysiCelldFBA/PhysiCelldFBA.

The model has 478 reactions, 413 metabolites and 460 genes. Metabolites by compartment: cytosol 378, extracellular space 35.
The model file names no subsystems; reactions are grouped by the subsystem or pathway that their identifiers have in BiGG, VMH, KEGG or MetaCyc, so a group may be only a fragment of its pathway.

Subsystems (reactions, genes):
- Cofactor and Prosthetic Group Biosynthesis: 37, 36
- Vitamins & Cofactor Biosynthesis: 32, 17
- Nucleotide Salvage Pathway: 32, 13
- Transport: 30, 37
- Lipid & Cell Wall Metabolism: 28, 18
- Exchange and demand reactions: 28, 0
- Tyrosine, Tryptophan, and Phenylalanine Metabolism: 24, 22
- Purine and Pyrimidine Biosynthesis: 21, 26
- Coenzyme B Biosynthesis: 17, 5
- Glycolysis / Gluconeogenesis: 17, 25
- Tetrahydramethanopterin Biosynthesis: 16, 4
- Arginine and proline metabolism: 15, 18
- Valine, leucine, and isoleucine metabolism: 14, 17
- Methanogenesis: 14, 79
- Transport, extracellular: 13, 10
- Threonine and Lysine Metabolism: 10, 9
- Histidine metabolism: 10, 11
- Nucleotide Metabolism: 9, 6
- Vitamins and Cofactor Biosynthesis: 8, 11
- Central Metabolism: 7, 8
- Alternate Carbon Metabolism: 6, 9
- Citric Acid Cycle: 6, 10
- Methionine Metabolism: 6, 8
- Coenzyme M Biosynthesis: 6, 2
- Cell Envelope Biosynthesis: 6, 7
- Glycine and Serine Metabolism: 5, 8
- Pentose phosphate pathway: 5, 1
- Alanine and Aspartate Metabolism: 4, 4
- Oxidative Phosphorylation: 4, 19
- Cysteine Metabolism: 4, 4
- Sterol Biosynthesis: 4, 2
- Glutamate metabolism: 4, 7
- Biomass and maintenance functions: 3, 1
- Pyruvate metabolism: 3, 3
- Folate Metabolism: 3, 2
- Pyrimidine metabolism: 2, 2
- Riboflavin metabolism: 2, 2
- Cholesterol metabolism: 2, 5
- Anaplerotic Reactions: 2, 3
- Propanoate metabolism: 1, 1
- Pyruvate Met: 1, 1
- Membrane Lipid Metabolism: 1, 1
- Carbohydrate Metabolism: 1, 2
- Secondary transporters: 1, 2
- Nucleotides: 1, 1
- Porphyrin and chlorophyll metabolism: 1, 1
- C4 photosynthetic carbon assimilation cycle, NAD-ME type: 1, 0
- Methane metabolism: 1, 2
- Inositol phosphate metabolism: 1, 1
- NAD Metabolism: 1, 2
- Nicotinate and nicotinamide metabolism: 1, 1
- Purine metabolism: 1, 1
- Amino Acid Metabolism: 1, 1
- Reactions with no subsystem: 1, 0
- Butanoate metabolism: 1, 1
- nucleoside and nucleotide degradation (archaea): 1, 1
- Photorespiration/Glyoxylate Degredation: 1, 0
- TCA cycle: 1, 2

Biomass reaction Mb biomass 30: 0.002698 2-O-(3'-hydroxy)phytanyl-3-O-phytanyl-sn-glycero-l-phosphoethanolamine + 0.01012 2-O-(3'-hydroxy)phytanyl-3-O-phytanyl-sn-glycerol-1-phospho-3'-sn-glycerol + 0.01349 2-O-(3'-hydroxyl)phytanyl-3-O-phytanyl-sn-glycero-1-phospho-myo-inositol + 0.01147 2-O-(3'-hydroxy)phytanyl-3-O-phytanyl-sn-glycero-l-phosphoserine + 5e-05 Acetyl-CoA + 0.00474 Adenosylcobalamin-HBI + 0.5621 L-Alanine + 0.001 AMP + 0.3237 L-Arginine + 0.2638 L-Asparagine + 0.2638 L-Aspartate + 30.1846 ATP + 6e-06 Coenzyme A + 0.0005 Coenzyme b + 0.02056 Coenzyme m + 0.1379 CTP + 0.1002 L-Cysteine + 0.03312 DATP + 0.02153 DCTP + 0.02153 DGTP + 0.000674 2,3-O-phytanyl-sn-glycero-1-phosphoethanolamine + 0.000674 2,3-di-O-phytanyl-sn-glycerol-1-phospho-3'-sn-glycerol + 0.002698 2,3-O-phytanyl-sn-glycero-1-phospho-myo-inositol + 0.001349 2,3-O-phytanyl-sn-glycero-1-phosphoserine + 0.03312 DTTP + 5e-06 Coenzyme F390 (adenosine) + 5e-06 Coenzyme F390 (guanosine) + 4.3e-05 Coenzyme ferredoxin 420-2 (oxidized) + 2.6e-05 Coenzyme ferredoxin 420-3 + 0.000374 Coenzyme ferredoxin 420-4 + 0.000299 Coenzyme ferredoxin 420-5 + 1.1e-05 Coenzyme ferredoxin 420-6 + 1e-06 Coenzyme ferredoxin 420-7 + 0.002 Coenzyme F430 + 0.01619 Glucosaminyl archaetidyl-myo-inositol + 0.288 L-Glutamine + 0.288 L-Glutamate + 0.6704 Glycine + 0.01543 Glycogen + 0.2222 GTP + 30 H2O + 0.02362 Tetrahydrosarcinapterin + 0.1037 L-Histidine + 0.0047 Sym-Homospermidine + 0.3179 L-Isoleucine + 0.493 L-Leucine + 0.3755 L-Lysine + 0.1682 L-Methionine + 0.00215 Nicotinamide adenine dinucleotide + 5e-05 Nicotinamide adenine dinucleotide - reduced + 0.00013 Nicotinamide adenine dinucleotide phosphate + 0.0004 Nicotinamide adenine dinucleotide phosphate - reduced + 0.2027 L-Phenylalanine + 0.2419 L-Proline + 0.0262 Putrescine + 0.2361 L-Serine + 3e-06 Succinyl-CoA + 6.1e-05 5,6,7,8-Tetrahydrofolate + 0.2776 L-Threonine + 0.0622 L-Tryptophan + 0.1509 L-Tyrosine + 0.1489 UTP + 0.4631 L-Valine => 29.998 ADP + 29.9976 H+ + 30 Phosphate + 0.799 Diphosphate